One subsystem of AGORA2 Bacillus cereus B5 2, a genome-scale metabolic model of Bacillus cereus B5 2, version 2.01: 11 reactions and 8 genes.

1. Myo-Inositol 1-Phosphatase, EC 3.1.3.25
   H2O + 1D-myo-inositol 1-phosphate(2-) → myo-inositol + phosphate  (cytosol)
   Genes: KQ3_RS18585

2. inositol 2 dehydrogenase, EC 1.1.1.18
   myo-inositol + NAD+ → 2-Inosose + H+ + NADH  (cytosol)
   Genes: WP_016136257.1

3. 2-Inosose dehydratase, EC 4.2.1.44
   2-Inosose → D-2,3-Diketo 4-deoxy-epi-inositol + H2O  (cytosol)
   Genes: KQ3_RS00805

4. D-2,3-Diketo 4-deoxy-epi-inositol dehydratase, EC 3.7.1
   D-2,3-Diketo 4-deoxy-epi-inositol + H2O → 2-deoxy-5-keto-D-gluconic acid + H+  (cytosol)
   Genes: KQ3_RS00800

5. 5-deoxy-glucuronate isomerase (EC 5.3.1.-), EC 5.3.1.30
   5-Deoxy glucuronic acid ⇌ 2-deoxy-5-keto-D-gluconic acid  (cytosol)
   Genes: KQ3_RS00815

6. 2-Deoxy-5-Keto-D-gluconate kinase, EC 2.7.1.92
   ATP + 2-deoxy-5-keto-D-gluconic acid → ADP + 6-phosphonato-5-dehydro-2-deoxy-D-gluconate(3-) + H+  (cytosol)
   Genes: KQ3_RS00790 and KQ3_RS00815

7. 2-Deoxy-5-keto-D-gluconate 6-phosphate aldolase, EC 4.1.2.29
   6-phosphonato-5-dehydro-2-deoxy-D-gluconate(3-) → Dihydroxyacetone phosphate + 3-oxopropanoate  (cytosol)
   Genes: KQ3_RS00810

8. D-2,3-Dikety 4-deoxy-epi-inisitol dehydratase, EC 3.7.1.22
   D-2,3-Diketo 4-deoxy-epi-inositol + H2O → 5-Deoxy glucuronic acid + H+  (cytosol)
   Genes: KQ3_RS00800

9. Myo-Inositol 3-Phosphatase, EC 3.1.3.25
   H2O + 1D-myo-inositol 3-phosphate(2-) → myo-inositol + phosphate  (cytosol)
   Genes: KQ3_RS18585

10. Myo-Inositol 4-Phosphatase, EC 3.1.3.25
   H2O + 1D-myo-inositol 4-phosphate(2-) → myo-inositol + phosphate  (cytosol)
   Genes: KQ3_RS18585

11. ATP:1-phosphatidyl-1D-myo-inositol-4-phosphate 5-phosphotransferase
   ATP + 1-phosphatidyl-1D-myo-inositol 4-phosphate(3-) ⇌ ADP + H+ + phosphatidylinositol 4,5-bisphosphate  (cytosol)
   Genes: WP_016086295.1

Subsystem: Inositol phosphate metabolism